EMBL GEMs Collinsella intestinalis DSM 13280: 4 hydroxyphenylacetate catabolism
Organism: Collinsella intestinalis DSM 13280
6 reactions and 2 genes.
The model file names no subsystems; reactions are grouped by the subsystem or pathway that their identifiers have in BiGG, VMH, KEGG or MetaCyc, so a group may be only a fragment of its pathway.

reaction | equation | compartment | EC | gene rule | PMID
4 hydroxyphenylacetate 3 monooxygenase FADH2 | FADH2 + O2 + 4-Hydroxyphenylacetate => FAD + H2O + 3-4-Dihydroxyphenylacetate | cytosol | 1.14.14.9 | - | -
3 4 dihydroxyphenylacetate 2 3 dioxygenase | O2 + 3-4-Dihydroxyphenylacetate => H+ + 2-Hydroxy-5-carboxymethylmuconate-Semialdehyde | cytosol | 1.13.11.15 | - | -
4 carboxy 2 hydroxymuconate 6 semialdehyde dehydrogenase | H2O + NAD+ + 2-Hydroxy-5-carboxymethylmuconate-Semialdehyde => 2 H+ + NADH + 5-Carboxymethyl-2-hydroxymuconate | cytosol | 1.2.1.60 | WP_006723229.1 | -
5 carboxy 2 oxohept 3 enedioate decarboxylation | H+ + 5-Carboxy-2-oxohept-3-enedioate => CO2 + 2-Hydroxyhepta-2-4-dienedioate | cytosol | - | - | -
2hh24dd hydratase | H2O + 2-Hydroxyhepta-2-4-dienedioate => 4-Hydroxy-2-ketopimelate | cytosol | - | - | -
4h2kpi Lyase | 4-Hydroxy-2-ketopimelate => Pyruvate + Succinic semialdehyde | cytosol | 4.1.2.52 | WP_006722904.1 | -